553199.9 (emmamglass/Bacterial_Pathogens_GENRE_Database), a genome-scale metabolic model of Cutibacterium acnes SK137: subsystems with one or two reactions
The model file names no subsystems; reactions are grouped by the subsystem or pathway that their identifiers have in BiGG, VMH, KEGG or MetaCyc, so a group may be only a fragment of its pathway.
Identifiers like alus:STSP2_02529 are KEGG genes, often of other species, which seem to stand in for this genome's matching genes.

lactose degradation II
1. 3-Ketolactose Hydrolase (rxn38162_c), EC 3.2.1.23
   H2O + 3-Ketolactose ⇌ beta-D-Glucose + 3-Keto-beta-D-galactose  (cytosol)
   Genes: alus:STSP2_02529 or ttm:Tthe_1930 or pak:HMPREF0675_4752

N-Glycan biosynthesis
1. GDPmannose:dolichyl-phosphate O-beta-D-mannosyltransferase (rxn05918_c), EC 2.4.1.83
   GDP-mannose + Dolichyl phosphate + H+ ⇌ Dolichyl phosphate D-mannose + GDP  (cytosol)
   Genes: sat:SYN_02391 or pac:PPA1222 or dew:DGWBC_0974

Styrene degradation
1. Acrylamidase (rxn38278_c), EC 3.5.1.4
   Acrylamide + H2O → NH3 + Acrylate  (cytosol)
   Genes: vei:Veis_0353 or paw:PAZ_c21420 or lagg:B0E33_10030 or bsed:DN745_04490 or pac:PPA2054

beta-alanine biosynthesis II
1. Propionate--Coa Ligase (rxn28089_c), EC 6.2.1.1, 6.2.1.17
   ATP + CoA + Propionate → AMP + Propionyl-CoA + PPi + H+  (cytosol)
   Genes: paw:PAZ_c09470 or pra:PALO_06515 or acij:JS278_01937

Naphthalene degradation
1. Alcohol:Nad+ Oxidoreductase (rxn31891_c), EC 1.1.1.1
   (2-Naphthyl)methanol + NAD ⇌ 2-Naphthaldehyde + NADH + H+  (cytosol)
   Genes: wei:EQG49_11970 or bul:BW21_1944 or reh:H16_B1699 or lbi:LEPBI_I3293 or msg:MSMEI_6651 or pac:PPA0539
2. 1-Hydroxymethylnaphthalene:Nad+ Oxidoreductase (rxn04726_c), EC 1.1.1.1
   1-Naphthalenemethanol + NAD ⇌ 1-Naphthaldehyde + NADH + H+  (cytosol)
   Genes: wei:EQG49_11970 or bul:BW21_1944 or reh:H16_B1699 or lbi:LEPBI_I3293 or msg:MSMEI_6651 or pac:PPA0539

Retinol metabolism
1. Retinol Dehydrogenase (rxn32074_c), EC 1.1.1.1, 1.1.1.105
   Retinol + NAD ⇌ Retinal + NADH + H+  (cytosol)
   Genes: wei:EQG49_11970 or reh:H16_B1699 or lbi:LEPBI_I3293 or msg:MSMEI_6651 or pac:PPA0539

molybdenum cofactor biosynthesis
1. ATP:molybdopterin adenylyltransferase (rxn16574_c), EC 2.7.7.75
   Molybdopterin + ATP ⇌ 5'-O-{[({[(5aR,8R,9aR)-2-amino-4-oxo-6-sulfanyl-7-sulfido-3,5,5a,8,9a,10-hexahydro-4H-pyrano[3,2-g]pteridin-8-yl]methoxy}phosphinato)oxy]phosphinato}adenosine + PPi  (cytosol)
   Genes: acm:AciX9_3605
2. Adenylyl-Molybdopterin:Molybdate Molybdate Transferase (Amp-Forming) (rxn16583_c), EC 2.10.1.1
   Molybdate + 5'-O-{[({[(5aR,8R,9aR)-2-amino-4-oxo-6-sulfanyl-7-sulfido-3,5,5a,8,9a,10-hexahydro-4H-pyrano[3,2-g]pteridin-8-yl]methoxy}phosphinato)oxy]phosphinato}adenosine + H+ ⇌ Mo-molybdopterin + H2O + AMP  (cytosol)
   Genes: tes:BW730_11485 or lxl:KDY119_02433 or git:C6V83_08510 or pak:HMPREF0675_3546 or iva:Isova_2221 or pak:HMPREF0675_3540 or aai:AARI_04680

Glycosphingolipid biosynthesis - ganglio series
1. N-Acetyl-D-galactosaminyl-(N-acetylneuraminyl)-D-galactosyl-D- glucosylceramide N-acetylhexosaminohydrolase (rxn15478_c), EC 3.2.1.52
   GM2 + H2O ⇌ N-Acetyl-beta-D-galactosamine + GM3  (cytosol)
   Genes: kra:Krad_3733 or psei:GCE65_03260 or pac:PPA0066 or gdj:Gdia_1396

glycerol degradation V
1. Phosphoenolpyruvate:glycerone phosphotransferase (rxn00745_c), EC 2.7.1.121
   Phosphoenolpyruvate + Glycerone → Glycerone-phosphate + Pyruvate  (cytosol)
   Genes: lne:FZC33_06400 or pak:HMPREF0675_5009 or parr:EOJ32_14045 or agg:C1N71_06580 or pak:HMPREF0675_5007 or pak:HMPREF0675_5008 or oan:Oant_4071 or cut:CUTER_04700

Butanoate metabolism
1. 4-hydroxybutanoate:NADP+ oxidoreductase (rxn38971_c), EC 1.1.1.-, 1.1.1.co, 1.2.1.16
   4-Oxobutanoate + NADPH + H+ ⇌ 4-Hydroxybutanoate + NADP  (cytosol)
   Genes: arca:HC352_00210 or pacd:EGX94_12460
2. RXN-8889 (rxn25216_c), EC 2.8.3.-
   Acetyl-CoA + 4-Hydroxybutanoate ⇌ 4-Hydroxybutyryl-CoA + Acetate  (cytosol)
   Genes: mtp:Mthe_0086

Sulfur metabolism
1. dimethyl sulfide:menaquinone oxidoreductase (rxn16343_c), EC 1.8.5.3
   Methyl sulfide + mql7 + H2O ⇌ DMSO + Menaquinol  (cytosol)
   Genes: pak:HMPREF0675_3564 or pac:PPA0516 or pak:HMPREF0675_3562
2. thiosulfate:6-decylubiquinone oxidoreductase (rxn04961_c), EC 1.8.5.2
   Decylubiquinone + 2 H2S2O3 ⇌ Decylubiquinol + Tetrathionate  (cytosol)
   Genes: laj:A0128_00405

Benzoate degradation
1. 4-Carboxymethylbut-3-en-4-olide enol-lactonohydrolase (rxn02144_c), EC 3.1.1.24
   3-oxoadipate-enol-lactone + H2O ⇌ 3-Oxoadipate + H+  (cytosol)
   Genes: strt:A8713_02735 or palk:PSAKL28_38830
2. 2-Carboxy-2,5-dihydro-5-oxofuran-2-acetate lyase (decyclizing) (rxn02369_c), EC 5.5.1.2
   4-Carboxymuconolactone → 3-Carboxy-cis,cis-muconate + H+  (cytosol)
   Genes: pra:PALO_02685

superpathway of seleno-compound metabolism
1. O3-Acetyl-L-serine acetate-lyase (adding hydrogen sulfide) (rxn35480_c), EC 2.5.1.47
   O-Acetyl-L-serine + Selenide ⇌ Acetate + Selenocysteine  (cytosol)
   Genes: pfla:Pflav_073950 or pac:PPA0963

D-Alanine metabolism
1. ALAR (rxn38030_c), EC 5.1.1.1
   L-Alanine ⇌ D-Alanine  (cytosol)
   Genes: pac:PPA2285 or thp:BG95_05855 or rrs:RoseRS_2559
2. ALAALAr (rxn38070_c), EC 6.3.2.4
   ATP + 2 D-Alanine → ADP + Phosphate + H+ + Ala-Ala  (cytosol)
   Genes: pak:HMPREF0675_4405 or pak:HMPREF0675_5417

Ether lipid metabolism
1. Plasmenylethanolamine ethanolamine phosphohydrolase (rxn31520_c), EC 3.1.4.3
   Plasmenylethanolamine + H2O ⇌ 1-Alkenyl-2-acylglycerol + H+ + Phosphoethanolamine  (cytosol)
   Genes: sthr:BXT84_01280

Carbon fixation in photosynthetic organisms
1. Transketolase, Putative (rxn31366_c), EC 2.2.1.1
   D-fructose-6-phosphate + Glyceraldehyde3-phosphate ⇌ D-Xylulose5-phosphate + D-Erythrose4-phosphate  (cytosol)
   Genes: pac:PPA2318 or apv:Apar_0129
2. Sedoheptulose 1,7-Bisphosphate D-Glyceraldehyde-3-Phosphate-Lyase (rxn31868_c), EC 4.1.2.-, 4.1.2.13
   D-Erythrose4-phosphate + Glycerone-phosphate ⇌ Sedoheptulose 1,7-bisphosphate  (cytosol)
   Genes: pac:PPA2011 or pach:PAGK_1936

Synthesis and degradation of ketone bodies
1. 3-Hydroxybutanoate:Nad+ Oxidoreductase, Glyoxysome (rxn34633_c), EC 1.1.1.30
   (R)-3-Hydroxybutanoate + NAD ⇌ Acetoacetate + NADH + H+  (cytosol)
   Genes: smt:Smal_1682

pyruvate fermentation to acetate and lactate I
1. Pyruvate Dehydrogenase (rxn30418_c), EC 1.2.1.-, 1.2.1.M10, 1.2.4.1
   NAD + CoA + Pyruvate ⇌ NADH + CO2 + Acetyl-CoA  (cytosol)
   Genes: mac:MA_1652 or pak:HMPREF0675_5145 or pak:HMPREF0675_4290 or pak:HMPREF0675_5144 or pak:HMPREF0675_5143 or pak:HMPREF0675_4049 or dru:Desru_3401

superpathway of cytosolic glycolysis (plants), pyruvate dehydrogenase and TCA cycle
1. 2-Oxoglutarate dehydrogenase complex (rxn17745_c), EC 1.2.1.M9, 1.2.4.2, 1.8.1.4
   NAD + CoA + 2-Oxoglutarate ⇌ NADH + CO2 + Succinyl-CoA  (cytosol)
   Genes: mac:MA_1652 or pak:HMPREF0675_3762 or pak:HMPREF0675_4290 or pac:PPA1261 or dru:Desru_3401

Steroid degradation
1. 3-Hydroxy-9,10-Secoandrosta-1,3,5(10)-Triene-9,17-Dione,Fmnh2:Oxygen Oxidoreductase (rxn16660_c), EC 1.14.14.12
   3-HSA + FMNH2 + O2 → 3,4-Dihydroxy-9,10-secoandrosta-1,3,5(10)-triene-9,17-dione + H2O + FMN  (cytosol)
   Genes: gpo:GPOL_c08980

Taurine and hypotaurine metabolism
1. (5-L-Glutamyl)-Peptide:Taurine 5-Glutamyltransferase (rxn06025_c), EC 2.3.2.2
   Taurine + (5-L-Glutamyl)-peptide ⇌ 5-Glutamyl-taurine + Peptide  (cytosol)
   Genes: hpaz:K756_11830
2. Acetyl-Coa:Phosphate Acetyltransferase (rxn34298_c), EC 2.3.1.8
   Phosphate + Acetyl-CoA ⇌ Acetylphosphate + CoA  (cytosol)
   Genes: alb:AEB_P3089

Biosynthesis of ansamycins
1. 1-deoxy-1-imino-D-erythrose 4-phosphate synthase (rxn38499_c), EC 2.2.1.1
   Aminofructose 6-phosphate + ribose-5-phosphate ⇌ Iminoerythrose 4-phosphate + Sedoheptulose7-phosphate  (cytosol)
   Genes: pac:PPA2318 or apv:Apar_0129
2. R09851 (rxn16692_c)
   Proansamitocin ⇌ 19-Chloroproansamitocin  (cytosol)
   Genes: srw:TUE45_00076

Insect hormone biosynthesis
1. rxn11532 (rxn11532_c)
   Farnesal ⇌ Farnesoic acid  (cytosol)
   Genes: sld:T261_0279

Biosynthesis of type II polyketide products
1. R09305 (rxn16154_c), EC 4.-.-.-
   7,9,12-Octaketide intermediate 3 ⇌ Octaketide bicyclic intermediate + H2O  (cytosol)
   Genes: aja:AJAP_37585
2. R09354 (rxn16195_c)
   Plicamycin → 4'-keto-mithramycin + 2 H+  (cytosol)
   Genes: ag:CAK50787

Carbon fixation pathways in prokaryotes
1. (3S)-citramalyl-CoA hydro-lyase (mesaconyl-C4-CoA-forming) (rxn16142_c), EC 4.2.1.153
   (E)-3-carboxybut-2-enoyl-CoA + H2O ⇌ L-Citramalyl-CoA  (cytosol)
   Genes: pak:HMPREF0675_5250

Tetracycline biosynthesis
1. R09197 (rxn16059_c)
   4-Dedimethyl-6-dehydro-anhydrotetracycline → 4-Dedimethylamino-4-oxo-anhydrotetracycline  (cytosol)
   Genes: kau:B6264_18545

ribose phosphorylation
1. D-Ribose Pyranase (rxn11775_c), EC 5.-.-.-, 5.4.99.-, 5.4.99.62
   Ribose ⇌ beta-D-Ribofuranose  (cytosol)
   Genes: pak:HMPREF0675_3017

Geraniol degradation
1. 3-hydroxy-5-methylhex-4-enoyl-CoA hydro-lyase (rxn07882_c), EC 4.2.1.-, 4.2.1.17
   (2E)-5-Methylhexa-2,4-dienoyl-CoA + H2O ⇌ 3-Hydroxy-5-methylhex-4-enoyl-CoA  (cytosol)
   Genes: pak:HMPREF0675_4955

unsaturated, even numbered fatty acid beta-oxidation
1. Atech2 (rxn32636_c), EC 4.2.1.119, 4.2.1.17, 4.2.1.55
   3-Hydroxybutanoyl-CoA ⇌ H2O + Crotonyl-CoA  (cytosol)
   Genes: pak:HMPREF0675_4955 or dex:HWD60_13890

Lipoic acid metabolism
1. lipoyl-[acp]:protein N6-lipoyltransferase (rxn07583_c), EC 2.3.1.181
   Lipoyl-ACP + Apoprotein ⇌ ACP + Protein N6-(lipoyl)lysine + H+  (cytosol)
   Genes: pak:HMPREF0675_3761
2. octanoyl-[acp]:protein N6-octanoyltransferase (rxn07580_c), EC 2.3.1.181
   Apoprotein + Octanoyl-ACP ⇌ Protein N6-(octanoyl)lysine + H+ + ACP  (cytosol)
   Genes: pak:HMPREF0675_3761

Phenylpropanoid biosynthesis
1. Beta-D-Glucosyl-2-Coumarinate Glucohydrolase (rxn33569_c), EC 3.2.1.21
   beta-D-Glucosyl-2-coumarinate + H2O ⇌ 2-Coumarinate + beta-D-Glucose  (cytosol)
   Genes: noa:BKM31_32915 or lxy:O159_27230 or now:GBF35_11770
2. S-Adenosyl-L-Methionine:Caffeoyl-Coa 3-O-Methyltransferase (rxn33703_c), EC 2.1.1.104
   5-Hydroxyferuloyl-CoA + S-Adenosyl-L-methionine ⇌ Sinapoyl-CoA + S-Adenosyl-homocysteine + H+  (cytosol)
   Genes: hyg:AUC43_09705

base-degraded thiamine salvage
1. 4-amino-5-aminomethyl-2-methylpyrimidine aminohydrolase (rxn16839_c), EC 3.5.99.2
   NH3 + Toxopyrimidine → (4-amino-2-methylpyrimidin-5-yl)methanaminium + H2O + H+  (cytosol)
   Genes: pac:PPA1507

Chlorocyclohexane and chlorobenzene degradation
1. Chloroacetic acid halidohydrolase (rxn03599_c), EC 3.8.1.2, 3.8.1.3
   H2O + Chloroacetic acid ⇌ Cl- + H+ + Glycolate  (cytosol)
   Genes: ari:UM93_11285

enterobacterial common antigen biosynthesis
1. Udp-N-Acetyl-D-Glucosamine:Undecaprenyl-Phosphate N-Acetyl-D-Glucosamine Phosphotransferase (rxn08040_c), EC 2.7.8.33
   UDP-N-acetylglucosamine + Undecaprenylphosphate ⇌ Undecaprenyl diphospho N-acetyl-glucosamine + UMP  (cytosol)
   Genes: pac:PPA1248

Flavone and flavonol biosynthesis
1. beta-D-glucuronoside glucuronosohydrolase (rxn15725_c), EC 3.2.1.31
   Luteolin 7-O-[beta-D-glucuronosyl-(1->2)-beta-D-glucuronide]-4'-O-beta-D- glucuronide + H2O ⇌ Luteolin 7-O-beta-D-diglucuronide + beta-D-Glucuronic acid  (cytosol)
   Genes: pac:PPA2333

Caprolactam degradation
1. epsilon-Caprolactone lactonohydrolase (rxn02663_c), EC 3.1.1.-, 3.1.1.17
   2-Oxepanone + H2O → 6-Hydroxyhexanoate + H+  (cytosol)
   Genes: bam:Bamb_2797

Xylene degradation
1. Propanal:Nad+ Oxidoreductase (Coa-Acylating) (rxn09944_c), EC 1.2.1.-, 1.2.1.87
   Propanal + NAD + CoA ⇌ NADH + H+ + Propionyl-CoA  (cytosol)
   Genes: pak:HMPREF0675_4795

Phosphonate and phosphinate metabolism
1. acetyl-CoA:demethylphosphinothricin N-acetyltransferase (rxn14043_c), EC 2.3.1.-, 2.3.1.183
   Demethylphosphinothricin + Acetyl-CoA ⇌ N-Adpt + CoA + H+  (cytosol)
   Genes: svc:STVA_27230

Carotenoid biosynthesis
1. 4,4'-Diapophytoene:Fad Oxidoreductase (rxn16594_c), EC 1.3.8.2
   FADH2 + (4E,6E,8E,10E,12E,14E,16E,18E,20E)-2,6,10,15,19,23-hexamethyltetracosa-2,4,6,8,10,12,14,16,18,20,22-undecaene → 4,4'-Diaponeurosporene + FAD  (cytosol)
   Genes: mgg:MPLG2_2121
2. 4,4'-Diapophytoene:Fad Oxidoreductase (rxn07468_c), EC 1.3.8.2
   Dehydrosqualene → 4,4'-Diaponeurosporene + 6 H+  (cytosol)
   Genes: mgg:MPLG2_2121

Zeatin biosynthesis
1. delta2-isopentenyl-diphosphate:tRNA isopentenyltransferase (rxn14073_c), EC 2.5.1.75
   tRNA + DMAPP ⇌ tRNA containing 6-isopentenyladenosine + PPi  (cytosol)
   Genes: pac:PPA1019

Lipopolysaccharide biosynthesis
1. Udp-2,3-Bis(3-Hydroxytetradecanoyl)Glucosamine:2,3-Bis-(3-Hydroxytetradecanoyl)-Alpha-D-Glucosaminyl-1-Phosphate 2,3-Bis(3-Hydroxytetradecanoyl)-Glucosaminyltransferase (rxn03159_c), EC 2.4.1.182
   UDP-2,3-bis(3-hydroxytetradecanoyl)glucosamine + Lipid X ⇌ Lipid A disaccharide + UDP  (cytosol)
   Genes: bacc:BRDCF_p905

L-lysine biosynthesis I
1. L-Aspartate-4-Semialdehyde Hydro-Lyase (Adding Pyruvate And Cyclizing) (rxn01644_c), EC 4.2.1.52
   Pyruvate + L-Aspartate4-semialdehyde → Dihydrodipicolinate + 2 H2O + H+  (cytosol)

trichloroethene degradation
1. rxn44874_c
   Trichloroacetate + 2 NADPH + O2 ⇌ 2 NADP + 2 H+ + 3 Cl- + Oxalate  (cytosol)

L-methionine biosynthesis II (plants)
1. CYSPH-RXN (rxn19343_c), EC 2.5.1.-
   L-Cysteine + O-Phospho-L-homoserine → Phosphate + (2R)-2-azaniumyl-4-{[(2R)-2-azaniumyl-2-carboxylatoethyl]sulfanyl}butanoate  (cytosol)

pyridoxal 5'-phosphate biosynthesis II
1. Pyridoxal 5'-Phosphate Synthase (Glutamine Hydrolyzing) (rxn21635_c), EC 4.3.3.6
   L-Glutamine + ribose-5-phosphate + Glyceraldehyde3-phosphate → 3 H2O + Phosphate + Pyridoxal phosphate + L-Glutamate + H+  (cytosol)

lovastatin biosynthesis
1. Acyl-Coa:Malonyl-Coa C-Acyltransferase (Decarboxylating, Oxoacyl- And Enoyl-Reducing, Thioester-Hydrolysing) (rxn07217_c), EC 2.3.1.161
   11 NADPH + S-Adenosyl-L-methionine + Acetyl-CoA + 18 H+ + 8 Malonyl-CoA → 6 H2O + 11 NADP + 9 CoA + 8 CO2 + S-Adenosyl-homocysteine + Dihydromonacolin L  (cytosol)

peptidoglycan biosynthesis II (staphylococci)
1. RXN-11065 (rxn21365_c), EC 3.4.16.4
   2 [N-acetylglucosamine-N-acetylmuramoyl-L-alanyl-D-glutamyl-L-lysyl-(Gly5)-D-alanyl-D-alanine]2 diphospho-undecaprenyl + 3 H2O → N-acetylglucosamine--N-acetylmuramoyl-(tetrapeptide) diphospho-undecaprenol dimer with D,D cross-link (S. aureus) + 4 D-Alanine + Bactoprenyl diphosphate  (cytosol)
2. rxn44448_c
   2 [N-acetylglucosamine-N-acetylmuramoyl-L-alanyl-D-glutamyl-L-lysyl-(Gly5)-D-alanyl-D-alanine]2 diphospho-undecaprenyl ⇌ D-Alanine + N-acetylglucosamine--N-acetylmuramoyl-(tetrapeptide) diphospho-undecaprenol dimer with D,D cross-link (S. aureus)  (cytosol)

superpathway of coenzyme A biosynthesis III (mammals)
1. type III pantothenate kinase (rxn42076_c), EC 2.7.1.33
   ADP + H+ → ATP + PAN  (cytosol)

indolmycin biosynthesis
1. rxn46162_c, EC 2.6.1.99
   Pyruvate + L-Tryptophan → L-Alanine  (cytosol)

poly(ribitol phosphate) wall teichoic acid biosynthesis I (B. subtilis)
1. Udp-N-Acetyl-D-Mannosamine:N-Acetyl-Beta-D-Glucosaminyldiphosphoundecaprenol Beta-1,4-N-Acetylmannosaminyltransferase (rxn03852_c), EC 2.4.1.187
   Undecaprenyl diphospho N-acetyl-glucosamine + UDP-N-acetyl-D-mannosamine ⇌ N-Acetyl-beta-D-mannosaminyl-1,4-N-acetyl-D- glucosaminyldiphosphoundecaprenol + UDP  (cytosol)

hydrogen sulfide biosynthesis II (mammalian)
1. rxn45238_c
   L-Cysteine ⇌ H2S + (2R)-2-azaniumyl-4-{[(2R)-2-azaniumyl-2-carboxylatoethyl]sulfanyl}butanoate  (cytosol)